AGORA2 Streptococcus pneumoniae R6: Valine, leucine, and isoleucine metabolism
Organism: Streptococcus pneumoniae R6
22 reactions and 12 genes.

1. dihydroxy-acid dehydratase (2,3-dihydroxy-3-methylbutanoate) (DHAD1), EC 4.2.1.9
   (R)-2,3-Dihydroxy-3-methylbutanoate => 3-methyl-2-oxobutanoate + H2O  (cytosol)
   Genes: 171101.6.2090.peg
   MetaNetX MNXR68691

2. 3-methyl-2-oxobutanoate synthase (3MOBS), EC 2.3.3.13, 4.1.3.12
   3-Carboxy-3-hydroxy-4-methylpentanoate + CoA + H+ <=> 3-methyl-2-oxobutanoate + Acetyl-CoA + H2O  (cytosol)
   Genes: 171101.6.1233.peg or 171101.6.1234.peg
   MetaNetX MNXR3135

3. Valine Transaminase (VALTA), EC 2.6.1.42, 2.6.1.6
   2-Oxoglutarate + L-valine <=> 3-methyl-2-oxobutanoate + L-glutamate  (cytosol)
   Genes: 171101.6.840_18.peg
   KEGG R01214; MetaNetX MNXR96230

4. Isoleucine Transaminase (ILETA), EC 2.6.1.42
   2-Oxoglutarate + L-isoleucine <=> 3-methyl-2-oxopentanoate + L-glutamate  (cytosol)
   Genes: 171101.6.840_18.peg
   Rhea 24804; KEGG R02199; MetaNetX MNXR96228

5. 2-oxoisovalerate dehydrogenase (acylating; 3-methyl-2-oxopentanoate) (OIVD3), EC 1.2.1.25
   3-methyl-2-oxopentanoate + CoA + NAD+ => 2-methylbutanoyl-CoA(4-) + CO2 + NADH  (cytosol)
   MetaNetX MNXR79602

6. Leucine Transaminase (LEUTA), EC 2.6.1.42, 2.6.1.6, 2.6.1.67
   2-Oxoglutarate + L-leucine <=> 4-methyl-2-oxopentanoate + L-glutamate  (cytosol)
   Genes: 171101.6.840_18.peg
   Rhea 18324; KEGG R01090; MetaNetX MNXR96229

7. 2-oxoisovalerate dehydrogenase (acylating; 4-methyl-2-oxopentaoate) (OIVD1r), EC 1.2.1.25
   4-methyl-2-oxopentanoate + CoA + NAD+ <=> CO2 + Isovaleryl-CoA + NADH  (cytosol)
   MetaNetX MNXR3955

8. (2R,3S)-3-methylmalate:NAD+ oxidoreductase (IPMD2)
   D-erythro-3-Methylmalate + NAD+ => 2-Oxobutanoate + CO2 + NADH  (cytosol)
   Genes: 171101.6.1232.peg

9. (S)-2-Aceto-2-hydroxybutanoate pyruvate-lyase (carboxylating) (ACHBPL), EC 2.2.1.6
   2-Oxobutanoate + Hydroxy ethyl Thiamin diphosphate <=> (S)-2-Aceto-2-hydroxybutanoate + Thiamine diphosphate  (cytosol)
   Genes: 171101.6.444_6.peg or 171101.6.445_7.peg
   MetaNetX MNXR79679

10. (S)-2-Aceto-2-hydroxybutanoate isomerase (2AHBUTI), EC 1.1.1.86, 5.4.99.3
   (S)-2-Aceto-2-hydroxybutanoate <=> (R)-3-Hydroxy-3-methyl-2-oxopentanoate  (cytosol)
   Genes: spr0403
   MetaNetX MNXR76597

11. (R)-2,3-Dihydroxy-3-methylpentanoate:NADP+ oxidoreductase (23DHMPO), EC 1.1.1.86
   (R)-2,3-Dihydroxy-3-methylpentanoate + NADP+ <=> (R)-3-Hydroxy-3-methyl-2-oxopentanoate + H+ + NADPH  (cytosol)
   Genes: spr0403
   MetaNetX MNXR83171

12. ketol-acid reductoisomerase (2-Acetolactate) (KARA2), EC 1.1.1.86
   (S)-2-Aceto-2-hydroxybutanoate + H+ + NADPH <=> (R)-2,3-Dihydroxy-3-methylpentanoate + NADP+  (cytosol)
   Genes: 171101.6.446.peg

13. Dihydroxy-acid dehydratase (2,3-dihydroxy-3-methylpentanoate) (DHAD2), EC 4.2.1.9
   (R)-2,3-Dihydroxy-3-methylpentanoate => 3-methyl-2-oxopentanoate + H2O  (cytosol)
   Genes: 171101.6.2090.peg
   MetaNetX MNXR79704

14. pyruvatethiamin diphosphate acetaldehydetransferase (ACLS_a), EC 2.2.1.6
   H+ + Pyruvate + Thiamine diphosphate => CO2 + Hydroxy ethyl Thiamin diphosphate  (cytosol)
   Genes: spr0401 and spr0402
   MetaNetX MNXR73600

15. 2-Acetolactate pyruvate-lyase (carboxylating) (ACLS_b), EC 2.2.1.6
   (S)-2-Acetolactate + Thiamine diphosphate <=> Hydroxy ethyl Thiamin diphosphate + Pyruvate  (cytosol)
   Genes: 171101.6.444_6.peg or 171101.6.445_7.peg
   MetaNetX MNXR70454

16. 3-isopropylmalate dehydrogenase (EC 1.1.1.85) (IPMDr)
   3-Carboxy-2-hydroxy-4-methylpentanoate + NAD+ <=> 3-Carboxy-4-methyl-2-oxopentanoate + H+ + NADH  (cytosol)
   Genes: 171101.6.1232.peg
   MetaNetX MNXR3132

17. 2-Oxo-4-methyl-3-carboxypentanoate decarboxylation (OMCDC), EC 1.1.1.85
   3-Carboxy-4-methyl-2-oxopentanoate + H+ => 4-methyl-2-oxopentanoate + CO2  (cytosol)
   MetaNetX MNXR3962

18. 3-isopropylmalate dehydratase (IPPMIa), EC 4.2.1.33
   3-Carboxy-2-hydroxy-4-methylpentanoate <=> 2-Isopropylmaleate + H2O  (cytosol)
   Genes: 171101.6.1230_16.peg
   MetaNetX MNXR3134

19. 2-isopropylmalate hydratase (IPPMIb), EC 4.2.1.33
   2-Isopropylmaleate + H2O <=> 3-Carboxy-3-hydroxy-4-methylpentanoate  (cytosol)
   Genes: 171101.6.1230_16.peg
   MetaNetX MNXR3133

20. ketol-acid reductoisomerase (2,3-dihydroxy-3-methylbutanoate) (KARA1), EC 1.1.1.86
   (R)-2,3-Dihydroxy-3-methylbutanoate + NADP+ <=> (S)-2-Acetolactate + H+ + NADPH  (cytosol)
   Genes: 171101.6.446.peg
   MetaNetX MNXR69294

21. (S)-2-Acetolactate isomerase (ALACI), EC 5.4.99.3, 1.1.1.86
   (S)-2-Acetolactate <=> 2-Oxo-3-hydroxyisovalerate  (cytosol)
   Genes: 171101.6.446.peg
   MetaNetX MNXR74397

22. ketol-acid reductoisomerase (2,3-dihydroxy-3-methylbutanoate) (KARA3), EC 1.1.1.86
   (R)-2,3-Dihydroxy-3-methylbutanoate + NADP+ <=> 2-Oxo-3-hydroxyisovalerate + H+ + NADPH  (cytosol)
   Genes: 171101.6.446.peg
   MetaNetX MNXR74267

Genes: spr0403, 171101.6.1233.peg, 171101.6.1234.peg, 171101.6.444_6.peg, 171101.6.445_7.peg, spr0401, spr0402, 171101.6.446.peg, 171101.6.2090.peg, 171101.6.840_18.peg, 171101.6.1232.peg, 171101.6.1230_16.peg